# Amino sugar and nucleotide sugar metabolism - Paenibacillus mucilaginosus 3016
KEGG pathway pmq00520
Organism: Paenibacillus mucilaginosus 3016 (Prokaryotes > Bacteria > Bacilli > Paenibacillus)
Derived from the reference map by orthology, which does not show that the pathway is active here.
Class: Metabolism > Glycan biosynthesis and metabolism

[UDP-Glc biosynthesis, Glc => UDP-Glc (module M00549, complete in this genome)]
(1) alpha-D-Glucose => alpha-D-Glucose 6-phosphate. ATP + alpha-D-Glucose <=> ADP + alpha-D-Glucose 6-phosphate (R01786, EC 2.7.1.2). Catalysed by glucokinase: PM3016_1814, PM3016_188, PM3016_5834.
(2) alpha-D-Glucose 6-phosphate <=> D-Glucose 1-phosphate. D-Glucose 1-phosphate <=> alpha-D-Glucose 6-phosphate (R00959, EC 5.4.2.2). Catalysed by phosphoglucomutase: PM3016_78.
(3) D-Glucose 1-phosphate <=> UDP-glucose. UTP + D-Glucose 1-phosphate <=> Diphosphate + UDP-glucose (R00289, EC 2.7.7.9). Catalysed by UTP--glucose-1-phosphate uridylyltransferase: PM3016_5262, PM3016_6352, PM3016_6363, PM3016_835.

[GDP-D-Rha4N biosynthesis, Fru-6P => GDP-D-Rha4N (module M01006, complete in this genome)]
(1) D-Fructose 6-phosphate <=> D-Mannose 6-phosphate. D-Mannose 6-phosphate <=> D-Fructose 6-phosphate (R00772, EC 5.3.1.8). Catalysed by mannose-6-phosphate isomerase: PM3016_625.
(2) D-Mannose 6-phosphate <=> D-Mannose 1-phosphate (R01818, EC 5.4.2.8). Catalysed by mannose-1-phosphate guanylyltransferase / phosphomannomutase: PM3016_659.
(3) D-Mannose 1-phosphate <=> GDP-mannose. GTP + D-Mannose 1-phosphate <=> Diphosphate + GDP-mannose (R00885, EC 2.7.7.13). Catalysed by mannose-1-phosphate guanylyltransferase: PM3016_3534, PM3016_6346; mannose-1-phosphate guanylyltransferase / phosphomannomutase: PM3016_659.
(4) GDP-mannose => GDP-4-dehydro-6-deoxy-D-mannose. GDP-mannose <=> GDP-4-dehydro-6-deoxy-D-mannose + H2O (R00888, EC 4.2.1.47). Catalysed by GDPmannose 4,6-dehydratase: PM3016_6361.
(5) GDP-4-dehydro-6-deoxy-D-mannose => GDP-4-amino-4,6-dideoxy-alpha-D-mannose. GDP-4-amino-4,6-dideoxy-alpha-D-mannose + 2-Oxoglutarate <=> GDP-4-dehydro-6-deoxy-D-mannose + L-Glutamate (R10460, EC 2.6.1.102). Catalysed by perosamine synthetase: PM3016_3539.

[UDP-Gal biosynthesis, Gal => UDP-Gal (module M00554, complete in this genome)]
(1) alpha-D-Galactose => alpha-D-Galactose 1-phosphate. ATP + alpha-D-Galactose <=> ADP + alpha-D-Galactose 1-phosphate (R01092, EC 2.7.1.6). Catalysed by galactokinase: PM3016_7218.
(2) alpha-D-Galactose 1-phosphate <=> UDP-alpha-D-galactose. UDP-glucose + alpha-D-Galactose 1-phosphate <=> D-Glucose 1-phosphate + UDP-alpha-D-galactose (R00955, EC 2.7.7.12). Catalysed by UDPglucose--hexose-1-phosphate uridylyltransferase: PM3016_7216.

[UDP-MurNAc biosynthesis, Fru-6P => UDP-MurNAc (module M00995, partly present)]
(1) D-Fructose 6-phosphate => D-Glucosamine 6-phosphate. L-Glutamine + D-Fructose 6-phosphate <=> L-Glutamate + D-Glucosamine 6-phosphate (R00768, EC 2.6.1.16). Catalysed by glutamine---fructose-6-phosphate transaminase (isomerizing): PM3016_2057, PM3016_7014.
(2) D-Glucosamine 6-phosphate <=> alpha-D-Glucosamine 1-phosphate. Reaction R02060. No gene is listed for this step.
(3) alpha-D-Glucosamine 1-phosphate => N-Acetyl-alpha-D-glucosamine 1-phosphate. Acetyl-CoA + alpha-D-Glucosamine 1-phosphate <=> CoA + N-Acetyl-alpha-D-glucosamine 1-phosphate (R05332, EC 2.3.1.157). Catalysed by bifunctional UDP-N-acetylglucosamine pyrophosphorylase / glucosamine-1-phosphate N-acetyltransferase: PM3016_7143.
(4) N-Acetyl-alpha-D-glucosamine 1-phosphate => UDP-N-acetyl-alpha-D-glucosamine. UTP + N-Acetyl-alpha-D-glucosamine 1-phosphate <=> Diphosphate + UDP-N-acetyl-alpha-D-glucosamine (R00416, EC 2.7.7.23). Catalysed by bifunctional UDP-N-acetylglucosamine pyrophosphorylase / glucosamine-1-phosphate N-acetyltransferase: PM3016_7143.
(5) UDP-N-acetyl-alpha-D-glucosamine => UDP-N-acetyl-3-(1-carboxyvinyl)-D-glucosamine. Phosphoenolpyruvate + UDP-N-acetyl-alpha-D-glucosamine <=> UDP-N-acetyl-3-(1-carboxyvinyl)-D-glucosamine + Orthophosphate (R00660, EC 2.5.1.7). Catalysed by UDP-N-acetylglucosamine 1-carboxyvinyltransferase: PM3016_2819, PM3016_5505, PM3016_68, PM3016_7180.
(6) UDP-N-acetyl-3-(1-carboxyvinyl)-D-glucosamine => UDP-N-acetylmuramate. UDP-N-acetylmuramate + NAD+ <=> UDP-N-acetyl-3-(1-carboxyvinyl)-D-glucosamine + NADH + H+ (R03191, EC 1.3.1.98). Catalysed by UDP-N-acetylmuramate dehydrogenase: PM3016_5506. Alternatively: UDP-N-acetylmuramate + NADP+ <=> UDP-N-acetyl-3-(1-carboxyvinyl)-D-glucosamine + NADPH + H+ (R03192, EC 1.3.1.98). Catalysed by UDP-N-acetylmuramate dehydrogenase: PM3016_5506.

[Further reactions]
UDP-glucose => UDP-glucuronate. UDP-glucose + H2O + 2 NAD+ <=> UDP-glucuronate + 2 NADH + 2 H+ (R00286, EC 1.1.1.22). Catalysed by UDPglucose 6-dehydrogenase: PM3016_6347, PM3016_846.
UDP-glucose <=> UDP-alpha-D-galactose (R00291, EC 5.1.3.2). Catalysed by UDP-glucose 4-epimerase: PM3016_551, PM3016_6307, PM3016_7217.
D-Glucosamine 6-phosphate => D-Fructose 6-phosphate. D-Glucosamine 6-phosphate + H2O <=> D-Fructose 6-phosphate + Ammonia (R00765, EC 3.5.99.6). Catalysed by glucosamine-6-phosphate deaminase: PM3016_1418.
UDP-N-acetyl-alpha-D-glucosamine <=> UDP-N-acetyl-D-mannosamine (R00420, EC 5.1.3.14). Catalysed by UDP-N-acetylglucosamine 2-epimerase (non-hydrolysing): PM3016_43.
Chitin => N-Acetyl-D-glucosamine. Chitin + H2O <=> N-Acetyl-D-glucosamine + Chitin (R01206, EC 3.2.1.14). Catalysed by chitinase: PM3016_223.
N-Acetyl-D-glucosamine 6-phosphate => D-Glucosamine 6-phosphate. N-Acetyl-D-glucosamine 6-phosphate + H2O <=> D-Glucosamine 6-phosphate + Acetate (R02059, EC 3.5.1.25). Catalysed by N-acetylglucosamine-6-phosphate deacetylase: PM3016_1417.
N-Acetyl-D-glucosamine => N-Acetyl-D-glucosamine 6-phosphate. Protein N(pi)-phospho-L-histidine + N-Acetyl-D-glucosamine <=> Protein histidine + N-Acetyl-D-glucosamine 6-phosphate (R05199, EC 2.7.1.193). Catalysed by sugar PTS system EIIA component: PM3016_6289; N-acetylglucosamine PTS system EIICBA or EIICB component: PM3016_6288.
Chitin => Chitobiose. Chitin + H2O <=> Chitobiose + Chitin (R02334, EC 3.2.1.14). Catalysed by chitinase: PM3016_223.
Chitobiose => N-Acetyl-D-glucosamine. Chitobiose + H2O <=> 2 N-Acetyl-D-glucosamine (R00022, EC 3.2.1.52). Catalysed by beta-N-acetylhexosaminidase: PM3016_2398, PM3016_309, PM3016_6282; hexosaminidase: PM3016_3438.
N-Acetylmuramate => N-Acetylmuramic acid 6-phosphate. N-Acetylmuramate + Protein N(pi)-phospho-L-histidine <=> N-Acetylmuramic acid 6-phosphate + Protein histidine (R08559, EC 2.7.1.192). Catalysed by sugar PTS system EIIA component: PM3016_6289.
alpha-D-Glucose 6-phosphate <=> beta-D-Fructose 6-phosphate (R02740, EC 5.3.1.9). Catalysed by glucose-6-phosphate isomerase: PM3016_582.
alpha-D-Glucose 6-phosphate <=> D-Fructose 6-phosphate (R13199, EC 5.3.1.9). Catalysed by glucose-6-phosphate isomerase: PM3016_582.
D-Glucose 1-phosphate <=> ADP-glucose. ATP + D-Glucose 1-phosphate <=> Diphosphate + ADP-glucose (R00948, EC 2.7.7.27). Catalysed by glucose-1-phosphate adenylyltransferase: PM3016_3097, PM3016_3098, PM3016_6852.
D-Glucose 1-phosphate <=> CDP-glucose. CTP + D-Glucose 1-phosphate <=> Diphosphate + CDP-glucose (R00956, EC 2.7.7.33). Catalysed by glucose-1-phosphate cytidylyltransferase: PM3016_4482.
D-Glucose 1-phosphate => dTDP-glucose. dTTP + D-Glucose 1-phosphate <=> Diphosphate + dTDP-glucose (R02328, EC 2.7.7.24). Catalysed by glucose-1-phosphate thymidylyltransferase: PM3016_546, PM3016_6154.
UDP-glucose => UDP-6-sulfoquinovose. UDP-glucose + Sulfite <=> UDP-6-sulfoquinovose + H2O (R05775, EC 3.13.1.1). Catalysed by UDP-sulfoquinovose synthase: PM3016_4016.
1,4-beta-D-Xylan => D-Xylose. D-Xylose + 1,4-beta-D-Xylan <=> 1,4-beta-D-Xylan + H2O (R01433, EC 3.2.1.37). Catalysed by xylan 1,4-beta-xylosidase: PM3016_1699, PM3016_1998, PM3016_3664, PM3016_3826, PM3016_3855, PM3016_5743, PM3016_7339; xylan 1,4-beta-xylosidase: PM3016_2367.
Arabinan => L-Arabinose. Arabinan + H2O <=> Arabinan + L-Arabinose (R01762, EC 3.2.1.55). Catalysed by alpha-L-arabinofuranosidase: PM3016_4709, PM3016_5809, PM3016_6001; arabinoxylan arabinofuranohydrolase: PM3016_3781.
D-Fructose => D-Fructose 6-phosphate. ATP + D-Fructose <=> ADP + D-Fructose 6-phosphate (R00760, EC 2.7.1.4). Catalysed by fructokinase: PM3016_1772.
D-Glucose => alpha-D-Glucose 6-phosphate. Protein N(pi)-phospho-L-histidine + D-Glucose <=> Protein histidine + alpha-D-Glucose 6-phosphate (R02738, EC 2.7.1.199). Catalysed by sugar PTS system EIIA component: PM3016_6289; glucose PTS system EIICBA or EIICB component: PM3016_228, PM3016_5301.

[Modules complete in this genome]
UDP-Glc biosynthesis, Glc => UDP-Glc (M00549)
UDP-Gal biosynthesis, Gal => UDP-Gal (M00554)
GDP-D-Rha4N biosynthesis, Fru-6P => GDP-D-Rha4N (M01006)
GDP-Man biosynthesis, Fru-6P => GDP-Man (M01000)
